One subsystem of protein (wtscott31/megasphaera-mjr8396c-gem), a genome-scale metabolic model of an organism or community that the file does not name: 10 reactions and 4 genes.

1. dTDP-4-amino-4,6-dideoxy-D-glucose acetyltransferase, EC 4.6.1.12
   Acetyl-CoA + dTDP-4-amino-4,6-dideoxy-D-galactose -> H+ + CoA + dTDP-4-acetamido-4,6-dideoxy-D-galactose  (cytosol)
   KEGG R10142; MetaNetX MNXR104757

2. Octanoyl-[acyl-carrier protein]:malonyl-[acyl-carrier-protein] C-acyltransferase (decarboxylating), EC 2.3.1.85, 2.3.1.86
   H+ + Octanoyl-ACP + Malonyl-acyl-carrierprotein- -> CO2 + 3-oxodecanoyl-acp + ACP  (cytosol)
   Genes: WP_003809451.1 or WP_033499457.1 or WP_038444429.1 or WP_038445168.1
   KEGG R04960; MetaNetX MNXR109251

3. acetyl-CoA:[acyl-carrier-protein] S-acetyltransferase, EC 2.3.1.85, 2.3.1.86
   Acetyl-CoA + ACP <-> CoA + Acetyl-ACP  (cytosol)
   Genes: WP_003809451.1 or WP_033499457.1 or WP_038444429.1 or WP_038445168.1
   KEGG R01624; MetaNetX MNXR95376

4. Acyl-[acyl-carrier-protein]:malonyl-[acyl-carrier-protein] C-acyltransferase (decarboxylating), EC 2.3.1.85, 2.3.1.86
   H+ + Malonyl-acyl-carrierprotein- + Acetyl-ACP -> CO2 + Acetoacetyl-ACP + ACP  (cytosol)
   Genes: WP_003809451.1 or WP_033499457.1 or WP_038444429.1 or WP_038445168.1
   KEGG R04355; MetaNetX MNXR100912

5. Malonyl-CoA:[acyl-carrier-protein] S-malonyltransferase, EC 2.3.1.85, 2.3.1.86
   Malonyl-CoA + ACP -> CoA + Malonyl-acyl-carrierprotein-  (cytosol)
   Genes: WP_003809451.1 or WP_033499457.1 or WP_038444429.1 or WP_038445168.1
   KEGG R01626; MetaNetX MNXR101421

6. Tetradecanoyl-[acyl-carrier protein]:malonyl-[acyl-carrier-protein] C-acyltransferase (decarboxylating), EC 2.3.1.85, 2.3.1.86
   H+ + Myristoyl-ACP + Malonyl-acyl-carrierprotein- -> CO2 + 3-oxohexadecanoyl-acp + ACP  (cytosol)
   Genes: WP_003809451.1 or WP_033499457.1 or WP_038444429.1 or WP_038445168.1
   KEGG R04968; MetaNetX MNXR109257

7. dodecanoyl-[acyl-carrier-protein]:malonyl-[acyl-carrier-protein] C-acyltransferase (decarboxylating), EC 2.3.1.85, 2.3.1.86
   H+ + Dodecanoyl-ACP + Malonyl-acyl-carrierprotein- -> CO2 + 3-oxotetradecanoyl-acp + ACP  (cytosol)
   Genes: WP_003809451.1 or WP_033499457.1 or WP_038444429.1 or WP_038445168.1
   KEGG R04726; MetaNetX MNXR109082

8. butyryl-[acyl-carrier protein]:malonyl-[acyl-carrier-protein] C-acyltransferase (decarboxylating), EC 2.3.1.85, 2.3.1.86
   H+ + Butyryl-ACP + Malonyl-acyl-carrierprotein- -> CO2 + 3-Oxohexanoyl-[acp] + ACP  (cytosol)
   Genes: WP_003809451.1 or WP_033499457.1 or WP_038444429.1 or WP_038445168.1
   KEGG R04952; MetaNetX MNXR109245

9. Decanoyl-[acyl-carrier protein]:malonyl-[acyl-carrier-protein] C-acyltransferase (decarboxylating), EC 2.3.1.85, 2.3.1.86
   H+ + Decanoyl-ACP + Malonyl-acyl-carrierprotein- -> CO2 + 3-oxododecanoyl-acp + ACP  (cytosol)
   Genes: WP_003809451.1 or WP_033499457.1 or WP_038444429.1 or WP_038445168.1
   KEGG R04963; MetaNetX MNXR109254

10. hexanoyl-[acyl-carrier protein]:malonyl-[acyl-carrier-protein] C-acyltransferase (decarboxylating), EC 2.3.1.85, 2.3.1.86
   H+ + Hexanoyl-ACP + Malonyl-acyl-carrierprotein- -> CO2 + 3-oxooctanoyl-acp + ACP  (cytosol)
   Genes: WP_003809451.1 or WP_033499457.1 or WP_038444429.1 or WP_038445168.1
   KEGG R04957; MetaNetX MNXR109248

Subsystem: fatty acid biosynthesis initiation I